# Metabolic pathways - Ailuropoda melanoleuca (giant panda) (part 4 of 14)
KEGG pathway aml01100
Organism: Ailuropoda melanoleuca (giant panda) (Eukaryotes > Animals > Mammals > Carnivora)
Projected from a reference pathway through KEGG orthologs, so not all of it need apply to this organism.

[C19/C18-Steroid hormone biosynthesis, pregnenolone => androstenedione => estrone (module M00110, complete in this genome)]
5. 19-Hydroxyandrost-4-ene-3,17-dione <=> 19-Oxoandrost-4-ene-3,17-dione. 19-Hydroxyandrost-4-ene-3,17-dione + [Reduced NADPH---hemoprotein reductase] + Oxygen <=> 19-Oxoandrost-4-ene-3,17-dione + [Oxidized NADPH---hemoprotein reductase] + 2 H2O (R04759, EC 1.14.14.14). Catalysed by aromatase: CYP19A1.
6. 19-Oxoandrost-4-ene-3,17-dione <=> Estrone. 19-Oxoandrost-4-ene-3,17-dione + Oxygen + [Reduced NADPH---hemoprotein reductase] <=> Estrone + Formate + [Oxidized NADPH---hemoprotein reductase] + H2O (R02351, EC 1.14.14.14). Catalysed by aromatase: CYP19A1.

[Pyrimidine degradation, uracil => beta-alanine, thymine => 3-aminoisobutanoate (module M00046, complete in this genome)]
1. Uracil <=> 5,6-Dihydrouracil. 5,6-Dihydrouracil + NADP+ <=> Uracil + NADPH + H+ (R00978, EC 1.3.1.2). Catalysed by dihydropyrimidine dehydrogenase (NADP+): DPYD (100466550).
2. 5,6-Dihydrouracil <=> 3-Ureidopropionate. 5,6-Dihydrouracil + H2O <=> 3-Ureidopropionate (R02269, EC 3.5.2.2). Catalysed by dihydropyrimidinase: DPYS (100475215).
3. 3-Ureidopropionate <=> beta-Alanine. 3-Ureidopropionate + H2O <=> beta-Alanine + CO2 + Ammonia (R00905, EC 3.5.1.6). Catalysed by beta-ureidopropionase: UPB1 (100478175).
4. New starting compound: Thymine <=> (R)-5,6-Dihydrothymine. (R)-5,6-Dihydrothymine + NADP+ <=> Thymine + NADPH + H+ (R01415, EC 1.3.1.2). Catalysed by dihydropyrimidine dehydrogenase (NADP+): DPYD.
5. (R)-5,6-Dihydrothymine <=> (R)-3-Ureidoisobutyrate. (R)-5,6-Dihydrothymine + H2O <=> (R)-3-Ureidoisobutyrate (R03055, EC 3.5.2.2). Catalysed by dihydropyrimidinase: DPYS.
6. (R)-3-Ureidoisobutyrate <=> (R)-3-Amino-2-methylpropanoate. (R)-3-Ureidoisobutyrate + H2O <=> (R)-3-Amino-2-methylpropanoate + CO2 + Ammonia (R04666, EC 3.5.1.6). Catalysed by beta-ureidopropionase: UPB1.

[O-glycan biosynthesis, mucin type core (module M00056, complete in this genome)]
1. [Protein]-L-serine + UDP-N-acetyl-D-galactosamine <=> Tn antigen. UDP-N-acetyl-D-galactosamine + [Protein]-L-serine <=> UDP + Tn antigen (R05907, EC 2.4.1.41). Catalysed by polypeptide N-acetylgalactosaminyltransferase: GALNT4 (100465100), GALNTL5 (100465481), 100466193, GALNT1 (100466565), GALNT13 (100468411), GALNT18 (100468876), GALNT9 (100469012), 100469126, GALNT16 (100469744), GALNT8 (100472014), GALNT10 (100473689), GALNT14 (100476008), GALNT12 (100476194), GALNT5 (100477079), GALNT17 (100479352), GALNT11 (100480058), GALNT7 (100482661), GALNT6 (100483107), GALNT15 (100483826), GALNT3 (100484970), GALNTL6 (105242325).
2. Tn antigen <=> Thomsen-Friedenreich antigen. UDP-D-galactose + Tn antigen <=> UDP + Thomsen-Friedenreich antigen (R05908, EC 2.4.1.122). Catalysed by glycoprotein-N-acetylgalactosamine 3-beta-galactosyltransferase: C1GALT1 (100483848); C1GALT1-specific chaperone 1: 100475978, C1GALT1C1 (100477728), C1GALT1C1L (105241450).
3. Thomsen-Friedenreich antigen <=> (Gal)1 (GalNAc)1 (GlcNAc)1 (Ser/Thr)1. UDP-N-acetyl-D-glucosamine + Thomsen-Friedenreich antigen <=> UDP + G00025 (R05912, EC 2.4.1.102). Catalysed by beta-1,3-galactosyl-O-glycosyl-glycoprotein beta-1,6-N-acetylglucosaminyltransferase: GCNT1 (100481771); N-acetylglucosaminyltransferase 3, mucin type: GCNT3 (100476003); beta-1,6-N-acetylglucosaminyltransferase 4: GCNT4 (100466724).
4. From the product of step 1: Tn antigen <=> (GalNAc)1 (GlcNAc)1 (Ser/Thr)1. UDP-N-acetyl-D-glucosamine + Tn antigen <=> UDP + G00028 (R05909, EC 2.4.1.147). Catalysed by acetylgalactosaminyl-O-glycosyl-glycoprotein beta-1,3-N-acetylglucosaminyltransferase: B3GNT6 (100477436).
5. (GalNAc)1 (GlcNAc)1 (Ser/Thr)1 <=> (GalNAc)1 (GlcNAc)2 (Ser/Thr)1. UDP-N-acetyl-D-glucosamine + G00028 <=> UDP + G00029 (R05915, EC 2.4.1.148). Catalysed by N-acetylglucosaminyltransferase 3, mucin type: GCNT3.
6. From the product of step 1: Tn antigen <=> (GalNAc)1 (GlcNAc)1 (Ser/Thr)1. UDP-N-acetyl-D-glucosamine + Tn antigen <=> UDP + G00031 (R05910, EC 2.4.1.102). Catalysed by beta-1,3-galactosyl-O-glycosyl-glycoprotein beta-1,6-N-acetylglucosaminyltransferase: GCNT1.

[Tyrosine degradation, tyrosine => homogentisate (module M00044, complete in this genome)]
1. L-Tyrosine <=> 3-(4-Hydroxyphenyl)pyruvate. L-Tyrosine + 2-Oxoglutarate <=> 3-(4-Hydroxyphenyl)pyruvate + L-Glutamate (R00734, EC 2.6.1.1, 2.6.1.5). Catalysed by tyrosine aminotransferase: TAT; aspartate aminotransferase, cytoplasmic: GOT1 (100465209), GOT1L1 (100469239); aspartate aminotransferase, mitochondrial: GOT2 (100474677). Alternatively: L-Tyrosine + H2O + Oxygen <=> 3-(4-Hydroxyphenyl)pyruvate + Ammonia + Hydrogen peroxide (R00729, EC 1.4.3.2). Catalysed by L-amino-acid oxidase: IL4I1 (100465325), 100476680.
2. 3-(4-Hydroxyphenyl)pyruvate <=> Homogentisate. 3-(4-Hydroxyphenyl)pyruvate + Oxygen <=> Homogentisate + CO2 (R02521, EC 1.13.11.27). Catalysed by 4-hydroxyphenylpyruvate dioxygenase: HPD (100467540).
3. Homogentisate <=> 4-Maleylacetoacetate. Homogentisate + Oxygen <=> 4-Maleylacetoacetate (R02519, EC 1.13.11.5). Catalysed by homogentisate 1,2-dioxygenase: HGD (100476996).
4. 4-Maleylacetoacetate <=> 4-Fumarylacetoacetate (R03181, EC 5.2.1.2). Catalysed by maleylacetoacetate isomerase: GSTZ1 (100484214).
5. 4-Fumarylacetoacetate <=> Acetoacetate + Fumarate. Acetoacetate + Fumarate <=> 4-Fumarylacetoacetate + H2O (R01364, EC 3.7.1.2). Catalysed by fumarylacetoacetase: FAH (100468497).

[Tetrahydrobiopterin biosynthesis, GTP => BH4 (module M00842, complete in this genome)]
1. GTP <=> Formamidopyrimidine nucleoside triphosphate. GTP + H2O <=> Formamidopyrimidine nucleoside triphosphate (R00428, EC 3.5.4.16). Catalysed by GTP cyclohydrolase IA: 100465296, GCH1 (105237835).
2. Formamidopyrimidine nucleoside triphosphate <=> 2,5-Diaminopyrimidine nucleoside triphosphate. Formamidopyrimidine nucleoside triphosphate + H2O <=> 2,5-Diaminopyrimidine nucleoside triphosphate + Formate (R05046, EC 3.5.4.16). Catalysed by GTP cyclohydrolase IA: 100465296, GCH1.
3. 2,5-Diaminopyrimidine nucleoside triphosphate <=> 2,5-Diamino-6-(5'-triphosphoryl-3',4'-trihydroxy-2'-oxopentyl)-amino-4-oxopyrimidine (R05048, EC 3.5.4.16). Catalysed by GTP cyclohydrolase IA: 100465296, GCH1.
4. 2,5-Diamino-6-(5'-triphosphoryl-3',4'-trihydroxy-2'-oxopentyl)-amino-4-oxopyrimidine <=> 7,8-Dihydroneopterin 3'-triphosphate. 7,8-Dihydroneopterin 3'-triphosphate + H2O <=> 2,5-Diamino-6-(5'-triphosphoryl-3',4'-trihydroxy-2'-oxopentyl)-amino-4-oxopyrimidine (R04639, EC 3.5.4.16). Catalysed by GTP cyclohydrolase IA: 100465296, GCH1.
5. 7,8-Dihydroneopterin 3'-triphosphate <=> 6-Pyruvoyltetrahydropterin. 7,8-Dihydroneopterin 3'-triphosphate <=> 6-Pyruvoyltetrahydropterin + Triphosphate (R04286, EC 4.2.3.12). Catalysed by 6-pyruvoyltetrahydropterin/6-carboxytetrahydropterin synthase: PTS (100480602).
6. 6-Pyruvoyltetrahydropterin <=> Tetrahydrobiopterin. Tetrahydrobiopterin + 2 NADP+ <=> 6-Pyruvoyltetrahydropterin + 2 NADPH + 2 H+ (R08208, EC 1.1.1.153). Catalysed by sepiapterin reductase: SPR (100465478).

[Pyrimidine deoxyribonucleotide biosynthesis, UDP => dTTP (module M00938, complete in this genome)]
1. UDP <=> dUDP. Reaction R02018 (RRM1, RRM2B, RRM2), as in step 7 of module M00053.
2. dUDP <=> dUTP. Reaction R02331 (100463597, NME7, NME6, NME4, NME5, 105240580, 117799288, 117799377, AK9), as in step 8 of module M00053.
3. dUTP <=> dUMP. dUTP + H2O <=> dUMP + Diphosphate (R02100, EC 3.6.1.23). Catalysed by dUTP diphosphatase: DUT (100478826).
4. dUMP <=> dTMP. dUMP + 5,10-Methylenetetrahydrofolate <=> Dihydrofolate + dTMP (R02101, EC 2.1.1.45). Catalysed by thymidylate synthase: TYMS (100473957).
5. dTMP <=> dTDP. ATP + dTMP <=> ADP + dTDP (R02094, EC 2.7.4.9). Catalysed by dTMP kinase: DTYMK (100480102).
6. dTDP <=> dTTP. ATP + dTDP <=> ADP + dTTP (R02093, EC 2.7.4.6). Catalysed by nucleoside-diphosphate kinase: 100463597, NME7, NME6, NME4, NME5, 105240580, 117799288, 117799377; adenylate/nucleoside-diphosphate kinase: AK9.

[CMP-Neu5Ac/Neu5Gc biosynthesis, animals, UDP-GlcNAc => CMP-Neu5Ac => CMP-Neu5Gc (module M00955, complete in this genome)]
1. UDP-N-acetyl-alpha-D-glucosamine <=> N-Acetyl-D-mannosamine. UDP-N-acetyl-alpha-D-glucosamine + H2O <=> N-Acetyl-D-mannosamine + UDP (R00414, EC 3.2.1.183). Catalysed by bifunctional UDP-N-acetylglucosamine 2-epimerase / N-acetylmannosamine kinase: GNE (100481169).
2. N-Acetyl-D-mannosamine <=> N-Acetyl-D-mannosamine 6-phosphate. ATP + N-Acetyl-D-mannosamine <=> ADP + N-Acetyl-D-mannosamine 6-phosphate (R02705, EC 2.7.1.60). Catalysed by bifunctional UDP-N-acetylglucosamine 2-epimerase / N-acetylmannosamine kinase: GNE.
3. N-Acetyl-D-mannosamine 6-phosphate <=> N-Acetylneuraminate 9-phosphate. N-Acetylneuraminate 9-phosphate + Orthophosphate <=> N-Acetyl-D-mannosamine 6-phosphate + Phosphoenolpyruvate + H2O (R04435, EC 2.5.1.56, 2.5.1.57). Catalysed by sialic acid synthase: NANS (100471912).
4. N-Acetylneuraminate 9-phosphate <=> N-Acetylneuraminate. N-Acetylneuraminate 9-phosphate + H2O <=> N-Acetylneuraminate + Orthophosphate (R01805, EC 3.1.3.29). Catalysed by N-acylneuraminate-9-phosphatase: 100467462.
5. N-Acetylneuraminate <=> CMP-N-acetylneuraminate. CTP + N-Acetylneuraminate <=> Diphosphate + CMP-N-acetylneuraminate (R01117, EC 2.7.7.43). Catalysed by N-acylneuraminate cytidylyltransferase: CMAS (100464890).
6. CMP-N-acetylneuraminate <=> CMP-N-glycoloylneuraminate. CMP-N-acetylneuraminate + 2 Ferrocytochrome b5 + Oxygen + 2 H+ <=> CMP-N-glycoloylneuraminate + 2 Ferricytochrome b5 + H2O (R01115, EC 1.14.18.2). Catalysed by CMP-N-acetylneuraminate monooxygenase: 100468655.

[C19-Steroid hormone biosynthesis, pregnenolone => testosterone => dihydrotestosterone (module M00976, complete in this genome)]
1. Pregnenolone <=> 17alpha-Hydroxypregnenolone. Reaction R03783 (CYP17A1), as in step 1 of module M00977.
2. 17alpha-Hydroxypregnenolone <=> Dehydroepiandrosterone. Reaction R08517 (CYP17A1), as in step 2 of module M00110.
3. Dehydroepiandrosterone <=> Androstenedione. Reaction R01837 (HSD3B1), as in step 3 of module M00110.
4. Androstenedione <=> Testosterone. Testosterone + NAD+ <=> Androstenedione + NADH + H+ (R01836, EC 1.1.1.239, 1.1.1.51). Catalysed by aldo-keto reductase family 1 member C3: 100483758; 17beta-estradiol 17-dehydrogenase / 3alpha(17beta)-hydroxysteroid dehydrogenase (NAD+): HSD17B2 (100484508); 17beta-estradiol 17-dehydrogenase / all-trans-retinol dehydrogenase (NAD+) / 3alpha(17beta)-hydroxysteroid dehydrogenase (NAD+): HSD17B6; 17beta-estradiol 17-dehydrogenase / 3alpha(17beta)-hydroxysteroid dehydrogenase (NAD+) / 3-oxoacyl-[acyl-carrier protein] reductase alpha subunit: HSD17B8 (100475452). Alternatively: Testosterone + NADP+ <=> Androstenedione + NADPH + H+ (R01838, EC 1.1.1.51, 1.1.1.64). Catalysed by aldo-keto reductase family 1 member C3: 100483758; testosterone 17beta-dehydrogenase (NADP+): HSD17B3.
5. Testosterone <=> Dihydrotestosterone. Dihydrotestosterone + NADP+ <=> Testosterone + NADPH + H+ (R02497, EC 1.3.1.22). Catalysed by 3-oxo-5-alpha-steroid 4-dehydrogenase 1: SRD5A1; 3-oxo-5-alpha-steroid 4-dehydrogenase 2: 100466687; 3-oxo-5-alpha-steroid 4-dehydrogenase 3 / polyprenol reductase: SRD5A3 (100463734).

[C21-Steroid hormone biosynthesis, progesterone => cortisol/cortisone (module M00109, complete in this genome)]
1. Progesterone <=> 17alpha-Hydroxyprogesterone. Progesterone + [Reduced NADPH---hemoprotein reductase] + Oxygen <=> 17alpha-Hydroxyprogesterone + [Oxidized NADPH---hemoprotein reductase] + H2O (R02211, EC 1.14.14.19). Catalysed by steroid 17alpha-monooxygenase / 17alpha-hydroxyprogesterone deacetylase: CYP17A1.
2. 17alpha-Hydroxyprogesterone <=> 11-Deoxycortisol. 17alpha-Hydroxyprogesterone + [Reduced NADPH---hemoprotein reductase] + Oxygen <=> 11-Deoxycortisol + [Oxidized NADPH---hemoprotein reductase] + H2O (R03326, EC 1.14.14.16). Catalysed by steroid 21-monooxygenase: CYP21A2 (100478117).
3. 11-Deoxycortisol <=> Cortisol. 11-Deoxycortisol + 2 Reduced ferredoxin + Oxygen + 2 H+ <=> Cortisol + 2 Oxidized ferredoxin + H2O (R02843, EC 1.14.15.4). Catalysed by steroid 11beta-monooxygenase: 100478197.
4. Cortisol <=> Cortisone. Cortisol + NAD+ <=> Cortisone + NADH + H+ (R02834, EC 1.1.1.-). Catalysed by corticosteroid 11-beta-dehydrogenase isozyme 2: HSD11B2 (100473624). Alternatively: Cortisol + NADP+ <=> Cortisone + NADPH + H+ (R02836, EC 1.1.1.146). Catalysed by corticosteroid 11-beta-dehydrogenase isozyme 1: HSD11B1 (100466840), HSD11B1L (100468195).

[Urea cycle (module M00029, complete in this genome)]
1. Ammonia <=> Carbamoyl phosphate. 2 ATP + Ammonia + CO2 + H2O <=> 2 ADP + Orthophosphate + Carbamoyl phosphate (R00149, EC 6.3.4.16). Catalysed by carbamoyl-phosphate synthase (ammonia): CPS1 (100466842).
2. Carbamoyl phosphate + L-Ornithine <=> L-Citrulline. Carbamoyl phosphate + L-Ornithine <=> Orthophosphate + L-Citrulline (R01398, EC 2.1.3.3). Catalysed by ornithine carbamoyltransferase: OTC (100467295).
3. L-Citrulline + L-Aspartate <=> N-(L-Arginino)succinate. ATP + L-Citrulline + L-Aspartate <=> AMP + Diphosphate + N-(L-Arginino)succinate (R01954, EC 6.3.4.5). Catalysed by argininosuccinate synthase: ASS1 (100465731), ASS1 (117795006).
4. N-(L-Arginino)succinate <=> L-Arginine + Fumarate. N-(L-Arginino)succinate <=> Fumarate + L-Arginine (R01086, EC 4.3.2.1). Catalysed by argininosuccinate lyase: ASL (100476336).
5. L-Arginine <=> L-Ornithine + Urea. L-Arginine + H2O <=> L-Ornithine + Urea (R00551, EC 3.5.3.1). Catalysed by arginase: ARG1 (100463583), ARG2 (100469441).

[Guanine ribonucleotide biosynthesis, IMP => GDP,GTP (module M00050, complete in this genome)]
1. IMP <=> Xanthosine 5'-phosphate. IMP + NAD+ + H2O <=> Xanthosine 5'-phosphate + NADH + H+ (R01130, EC 1.1.1.205). Catalysed by IMP dehydrogenase: IMPDH2 (100478982), IMPDH1 (100480976).
2. Xanthosine 5'-phosphate <=> GMP. ATP + Xanthosine 5'-phosphate + Ammonia <=> AMP + Diphosphate + GMP (R01230, EC 6.3.5.2). Catalysed by GMP synthase (glutamine-hydrolysing): GMPS (100467011). Alternatively: ATP + Xanthosine 5'-phosphate + L-Glutamine + H2O <=> AMP + Diphosphate + GMP + L-Glutamate (R01231, EC 6.3.5.2). Catalysed by GMP synthase (glutamine-hydrolysing): GMPS.
3. GMP <=> GDP. ATP + GMP <=> ADP + GDP (R00332, EC 2.7.4.8). Catalysed by guanylate kinase: GUK1 (100474591).
4. GDP <=> GTP. ATP + GDP <=> ADP + GTP (R00330, EC 2.7.4.6). Catalysed by nucleoside-diphosphate kinase: 100463597, NME7, NME6, NME4, NME5, 105240580, 117799288, 117799377; adenylate/nucleoside-diphosphate kinase: AK9.

[Pyrimidine ribonucleotide biosynthesis, UMP => UDP/UTP,CDP/CTP (module M00052, complete in this genome)]
1. UMP <=> UDP. ATP + UMP <=> ADP + UDP (R00158, EC 2.7.4.14). Catalysed by UMP-CMP kinase: CMPK1 (100471225); UMP-CMP kinase 2, mitochondrial: CMPK2 (100464422).
2. UDP <=> UTP. ATP + UDP <=> ADP + UTP (R00156, EC 2.7.4.6). Catalysed by nucleoside-diphosphate kinase: 100463597, NME7, NME6, NME4, NME5, 105240580, 117799288, 117799377; adenylate/nucleoside-diphosphate kinase: AK9.
3. UTP <=> CTP. ATP + UTP + Ammonia <=> ADP + Orthophosphate + CTP (R00571, EC 6.3.4.2). Catalysed by CTP synthase: CTPS2 (100467998), CTPS1 (100471809). Alternatively: ATP + UTP + L-Glutamine + H2O <=> ADP + Orthophosphate + CTP + L-Glutamate (R00573, EC 6.3.4.2). Catalysed by CTP synthase: CTPS2, CTPS1.
4. CTP <=> CDP. ATP + CDP <=> ADP + CTP (R00570, EC 2.7.4.6). Catalysed by nucleoside-diphosphate kinase: 100463597, NME7, NME6, NME4, NME5, 105240580, 117799288, 117799377; adenylate/nucleoside-diphosphate kinase: AK9.

[C1-unit interconversion, eukaryotes (module M00141, complete in this genome)]
1. Tetrahydrofolate <=> 5,10-Methylenetetrahydrofolate. 5,10-Methylenetetrahydrofolate + Glycine + H2O <=> Tetrahydrofolate + L-Serine (R00945, EC 2.1.2.1). Catalysed by glycine hydroxymethyltransferase: SHMT1 (100471874), SHMT2 (100476703).
2. 5,10-Methylenetetrahydrofolate <=> 5,10-Methenyltetrahydrofolate. 5,10-Methylenetetrahydrofolate + NADP+ <=> 5,10-Methenyltetrahydrofolate + NADPH (R01220, EC 1.5.1.5). Catalysed by methylenetetrahydrofolate dehydrogenase (NADP+) / methenyltetrahydrofolate cyclohydrolase / formyltetrahydrofolate synthetase: MTHFD1 (100467466). Alternatively: 5,10-Methylenetetrahydrofolate + NAD+ <=> 5,10-Methenyltetrahydrofolate + NADH (R01218, EC 1.5.1.15). Catalysed by methylenetetrahydrofolate dehydrogenase(NAD+) / 5,10-methenyltetrahydrofolate cyclohydrolase: MTHFD2L (100463985), MTHFD2 (100475974).
3. 5,10-Methenyltetrahydrofolate <=> 10-Formyltetrahydrofolate. 5,10-Methenyltetrahydrofolate + H2O <=> 10-Formyltetrahydrofolate + H+ (R01655, EC 3.5.4.9). Catalysed by methylenetetrahydrofolate dehydrogenase (NADP+) / methenyltetrahydrofolate cyclohydrolase / formyltetrahydrofolate synthetase: MTHFD1; methylenetetrahydrofolate dehydrogenase(NAD+) / 5,10-methenyltetrahydrofolate cyclohydrolase: MTHFD2L, MTHFD2.
4. 10-Formyltetrahydrofolate <=> Tetrahydrofolate. Tetrahydrofolate + Formate + ATP <=> ADP + Orthophosphate + 10-Formyltetrahydrofolate (R00943, EC 6.3.4.3). Catalysed by methylenetetrahydrofolate dehydrogenase (NADP+) / methenyltetrahydrofolate cyclohydrolase / formyltetrahydrofolate synthetase: MTHFD1; monofunctional C1-tetrahydrofolate synthase, mitochondrial: MTHFD1L (100477350).

[Catecholamine biosynthesis, tyrosine => dopamine => noradrenaline => adrenaline (module M00042, complete in this genome)]
1. L-Tyrosine <=> 3,4-Dihydroxy-L-phenylalanine. L-Tyrosine + Oxygen <=> 3,4-Dihydroxy-L-phenylalanine + H2O (R00731, EC 1.14.18.1). Catalysed by tyrosinase: TYR (100475022). Alternatively: Tetrahydrobiopterin + L-Tyrosine + Oxygen <=> 3,4-Dihydroxy-L-phenylalanine + Dihydrobiopterin + H2O (R01815, EC 1.14.16.2). Catalysed by tyrosine 3-monooxygenase: TH (100483681).
2. 3,4-Dihydroxy-L-phenylalanine <=> Dopamine. 3,4-Dihydroxy-L-phenylalanine <=> Dopamine + CO2 (R02080, EC 4.1.1.28). Catalysed by aromatic-L-amino-acid/L-tryptophan decarboxylase: DDC (100475392).
3. Dopamine <=> L-Noradrenaline. Dopamine + 2 Ascorbate + Oxygen <=> L-Noradrenaline + 2 Monodehydroascorbate + H2O (R02535, EC 1.14.17.1). Catalysed by dopamine beta-monooxygenase: DBH (100480347).
4. L-Noradrenaline <=> L-Adrenaline. S-Adenosyl-L-methionine + L-Noradrenaline <=> S-Adenosyl-L-homocysteine + L-Adrenaline (R02533, EC 2.1.1.28). Catalysed by phenylethanolamine N-methyltransferase: PNMT (100480535).

[Coenzyme A biosynthesis, pantothenate => CoA (module M00120, complete in this genome)]
1. Pantothenate <=> D-4'-Phosphopantothenate. ATP + Pantothenate <=> ADP + D-4'-Phosphopantothenate (R03018, EC 2.7.1.33). Catalysed by type II pantothenate kinase: PANK1 (100465827), PANK2 (100467070), PANK4 (100474061), PANK3 (100479827).
2. D-4'-Phosphopantothenate <=> (R)-4'-Phosphopantothenoyl-L-cysteine. ATP + D-4'-Phosphopantothenate + L-Cysteine <=> AMP + Diphosphate + (R)-4'-Phosphopantothenoyl-L-cysteine (R04230, EC 6.3.2.51). Catalysed by phosphopantothenate---cysteine ligase (ATP): PPCS (100472297).
3. (R)-4'-Phosphopantothenoyl-L-cysteine <=> Pantetheine 4'-phosphate. (R)-4'-Phosphopantothenoyl-L-cysteine <=> Pantetheine 4'-phosphate + CO2 (R03269, EC 4.1.1.36). Catalysed by phosphopantothenoylcysteine decarboxylase: PPCDC (100470955).
4. Pantetheine 4'-phosphate <=> Dephospho-CoA. ATP + Pantetheine 4'-phosphate <=> Diphosphate + Dephospho-CoA (R03035, EC 2.7.7.3). Catalysed by phosphopantetheine adenylyltransferase / dephospho-CoA kinase: COASY (100479996).
5. Dephospho-CoA <=> CoA. ATP + Dephospho-CoA <=> ADP + CoA (R00130, EC 2.7.1.24). Catalysed by phosphopantetheine adenylyltransferase / dephospho-CoA kinase: COASY.

[Sphingosine biosynthesis (module M00099, complete in this genome)]
1. Palmitoyl-CoA <=> 3-Dehydrosphinganine. Palmitoyl-CoA + L-Serine <=> 3-Dehydrosphinganine + CoA + CO2 (R01281, EC 2.3.1.50). Catalysed by serine palmitoyltransferase: SPTLC2 (100464437), SPTLC1 (100474286), SPTLC3 (100481338).
2. 3-Dehydrosphinganine <=> Sphinganine. Sphinganine + NADP+ <=> 3-Dehydrosphinganine + NADPH + H+ (R02978, EC 1.1.1.102). Catalysed by 3-dehydrosphinganine reductase: KDSR (100484598).
3. Sphinganine <=> Dihydroceramide. Acyl-CoA + Sphinganine <=> CoA + Dihydroceramide (R06517, EC 2.3.1.291, 2.3.1.297, 2.3.1.298, 2.3.1.299). Catalysed by sphingoid base N-stearoyltransferase: CERS3 (100466254), CERS6 (100473865), CERS5 (100474398), CERS4 (100475918), CERS1 (100478537), CERS2 (100481999).
4. Dihydroceramide <=> N-Acylsphingosine. Dihydroceramide + 2 Ferrocytochrome b5 + Oxygen + 2 H+ <=> N-Acylsphingosine + 2 Ferricytochrome b5 + 2 H2O (R06519, EC 1.14.19.17). Catalysed by sphingolipid 4-desaturase/C4-monooxygenase: DEGS2 (100472421), DEGS1 (100478672).
5. N-Acylsphingosine <=> Sphingosine. N-Acylsphingosine + H2O <=> Fatty acid + Sphingosine (R01494, EC 3.5.1.23). Catalysed by alkaline ceramidase: ACER1 (100471144), ACER2 (100475315); acid ceramidase: ASAH1 (100471625); neutral ceramidase: ASAH2 (100471748).

[N-glycan precursor trimming (module M00073, complete in this genome)]
1. (Glc)3 (GlcNAc)2 (Man)9 (Asn)1 <=> (Glc)2 (GlcNAc)2 (Man)9 (Asn)1. H2O + G00009 <=> beta-D-Glucose + G00171 (R05979, EC 3.2.1.106). Catalysed by mannosyl-oligosaccharide glucosidase: MOGS (100473274).
2. (Glc)2 (GlcNAc)2 (Man)9 (Asn)1 <=> (Glc)1 (GlcNAc)2 (Man)9 (Asn)1. H2O + G00171 <=> D-Glucose + G00010 (R05980, EC 3.2.1.207). Catalysed by mannosyl-oligosaccharide alpha-1,3-glucosidase: GANAB (100484633).
3. (Glc)1 (GlcNAc)2 (Man)9 (Asn)1 <=> (GlcNAc)2 (Man)9 (Asn)1. H2O + G00010 <=> D-Glucose + G00011 (R05981, EC 3.2.1.207). Catalysed by mannosyl-oligosaccharide alpha-1,3-glucosidase: GANAB.
4. (GlcNAc)2 (Man)9 (Asn)1 <=> (GlcNAc)2 (Man)8 (Asn)1. H2O + G00011 <=> D-Mannose + G10694 (R06722, EC 3.2.1.209). Catalysed by endoplasmic reticulum Man9GlcNAc2 1,2-alpha-mannosidase: MAN1B1 (100478118).
5. (GlcNAc)2 (Man)8 (Asn)1 <=> (GlcNAc)2 (Man)5 (Asn)1. G10694 + 3 H2O <=> G00012 + 3 D-Mannose (R12479, EC 3.2.1.113). Catalysed by mannosyl-oligosaccharide alpha-1,2-mannosidase: 100467154, MAN1B1, MAN1A2 (100478751), MAN1C1 (100480907).

[Keratan sulfate degradation (module M00079, complete in this genome)]
1. Keratan sulfate <=> (Gal)2 (GlcNAc)2 (S)3. Reaction R07805. No gene is listed for this step.
2. (Gal)2 (GlcNAc)2 (S)3 <=> (Gal)2 (GlcNAc)2 (S)2. G01945 + H2O <=> G01977 + Sulfate (R07806, EC 3.1.6.4). Catalysed by N-acetylgalactosamine-6-sulfatase: GALNS (100479531).
3. (Gal)2 (GlcNAc)2 (S)2 <=> (Gal)1 (GlcNAc)2 (S)2. G01977 + H2O <=> G13073 + D-Galactose (R07807, EC 3.2.1.23). Catalysed by beta-galactosidase: GLB1 (100474542).
4. (Gal)1 (GlcNAc)2 (S)2 <=> (Gal)1 (GlcNAc)2 (S)1. G13073 + H2O <=> G13074 + Sulfate (R07808, EC 3.1.6.14). Catalysed by N-acetylglucosamine-6-sulfatase: GNS.
5. (Gal)1 (GlcNAc)2 (S)1 <=> (Gal)1 (GlcNAc)1 (S)1. G13074 + H2O <=> G01391 + N-Acetyl-D-glucosamine (R07809, EC 3.2.1.52). Catalysed by hexosaminidase: HEXB (100465984), HEXA (100474638).
- Alternative to steps 4-5: (Gal)1 (GlcNAc)2 (S)2 <=> (Gal)1 (GlcNAc)1 (S)1. G13073 + H2O <=> G01391 + N-Acetyl-D-glucosamine 6-sulfate (R07810, EC 3.2.1.52). Catalysed by hexosaminidase: HEXB, HEXA.

[Molybdenum cofactor biosynthesis, GTP => molybdenum cofactor (module M00880, complete in this genome)]
1. GTP <=> (8S)-3',8-Cyclo-7,8-dihydroguanosine 5'-triphosphate. GTP + S-Adenosyl-L-methionine + Reduced acceptor <=> (8S)-3',8-Cyclo-7,8-dihydroguanosine 5'-triphosphate + 5'-Deoxyadenosine + L-Methionine + Acceptor (R09394, EC 4.1.99.22). Catalysed by GTP 3',8-cyclase: MOCS1 (100474841).
2. (8S)-3',8-Cyclo-7,8-dihydroguanosine 5'-triphosphate <=> Precursor Z. (8S)-3',8-Cyclo-7,8-dihydroguanosine 5'-triphosphate + H2O <=> Precursor Z + Diphosphate (R11372, EC 4.6.1.17). Catalysed by GTP 3',8-cyclase / cyclic pyranopterin monophosphate synthase: MOCS1.
3. Precursor Z <=> Molybdopterin. Precursor Z + 2 Thiocarboxy-[sulfur-carrier protein] <=> Molybdopterin + 2 Sulfur-carrier protein (R09395, EC 2.8.1.12). Catalysed by molybdopterin synthase catalytic subunit: 100475482.
4. Molybdopterin <=> Adenylated molybdopterin. ATP + Molybdopterin <=> Diphosphate + Adenylated molybdopterin (R09726, EC 2.7.7.75). Catalysed by gephyrin: GPHN (100471953).
5. Adenylated molybdopterin <=> Molybdoenzyme molybdenum cofactor. Adenylated molybdopterin + Molybdate <=> Molybdoenzyme molybdenum cofactor + AMP + H2O (R09735, EC 2.10.1.1). Catalysed by gephyrin: GPHN.

[Guanine ribonucleotide degradation, GMP => Urate (module M00959, complete in this genome)]
1. GMP <=> Guanosine. GMP + H2O <=> Guanosine + Orthophosphate (R01227, EC 3.1.3.5). Catalysed by 5'-nucleotidase: NT5E, NT5C1A, NT5C1B, NT5M, NT5C3A, NT5C2, NT5C3B, NT5C.
2. Guanosine <=> Guanine. Guanosine + Orthophosphate <=> Guanine + alpha-D-Ribose 1-phosphate (R02147, EC 2.4.2.1). Catalysed by purine-nucleoside phosphorylase: PNP; purine-nucleoside/S-methyl-5'-thioadenosine phosphorylase / adenosine deaminase: LACC1.
3. Guanine <=> Xanthine. Guanine + H2O <=> Xanthine + Ammonia (R01676, EC 3.5.4.3). Catalysed by guanine deaminase: GDA (100464046).
4. Xanthine <=> Urate. Reaction R02103 (XDH), as in step 7 of module M00958. Alternatively: Reaction R02107 (XDH), as in step 7 of module M00958.

[Thyroid hormone biosynthesis, tyrosine => triiodothyronine/thyroxine (module M00043, complete in this genome)]
1. L-Tyrosine <=> 3-Iodo-L-tyrosine. Hydroiodic acid + 3-Iodo-L-tyrosine <=> Iodine + L-Tyrosine (R03539, EC 1.11.1.8). Catalysed by thyroid peroxidase: TPO (100482359).
2. 3-Iodo-L-tyrosine <=> 3,5-Diiodo-L-tyrosine. Hydroiodic acid + 3,5-Diiodo-L-tyrosine <=> 3-Iodo-L-tyrosine + Iodine (R03973, EC 1.11.1.8). Catalysed by thyroid peroxidase: TPO.
3. 3,5-Diiodo-L-tyrosine <=> Triiodothyronine. 3-Iodo-L-tyrosine + 3,5-Diiodo-L-tyrosine + Hydrogen peroxide <=> Triiodothyronine + Dehydroalanine + 2 H2O (R03953, EC 1.11.1.8). Catalysed by thyroid peroxidase: TPO.
4. From the product of step 2: 3,5-Diiodo-L-tyrosine <=> Thyroxine. 2 3,5-Diiodo-L-tyrosine + Hydrogen peroxide <=> Thyroxine + Dehydroalanine + 2 H2O (R03208, EC 1.11.1.8). Catalysed by thyroid peroxidase: TPO.

[Methionine degradation (module M00035, complete in this genome)]
1. L-Methionine <=> S-Adenosyl-L-methionine. Reaction R00177 (MAT2A, MAT2B, MAT1A), as in step 1 of module M00034.
2. S-Adenosyl-L-methionine <=> S-Adenosyl-L-homocysteine. S-Adenosyl-L-methionine + DNA cytosine <=> S-Adenosyl-L-homocysteine + 5-Methylcytosine in DNA (R04858, EC 2.1.1.37). Catalysed by DNA (cytosine-5)-methyltransferase 1: DNMT3B (100466728), DNMT1 (100476727), DNMT3L (100480370), DNMT3A (100481405).
3. S-Adenosyl-L-homocysteine <=> L-Homocysteine. S-Adenosyl-L-homocysteine + H2O <=> Adenosine + L-Homocysteine (R00192, EC 3.13.2.1). Catalysed by adenosylhomocysteinase: AHCY (100480575), AHCYL2 (100482980), AHCYL1 (100484098).
4. L-Serine + L-Homocysteine <=> L-Cystathionine. L-Serine + L-Homocysteine <=> L-Cystathionine + H2O (R01290, EC 4.2.1.22). Catalysed by cystathionine beta-synthase: CBS (100471372).

[Adenine ribonucleotide biosynthesis, IMP => ADP,ATP (module M00049, complete in this genome)]
1. IMP <=> N6-(1,2-Dicarboxyethyl)-AMP. GTP + IMP + L-Aspartate <=> GDP + Orthophosphate + N6-(1,2-Dicarboxyethyl)-AMP (R01135, EC 6.3.4.4). Catalysed by adenylosuccinate synthase: ADSS1 (100467024), ADSS2 (100478474).
2. N6-(1,2-Dicarboxyethyl)-AMP <=> AMP. N6-(1,2-Dicarboxyethyl)-AMP <=> Fumarate + AMP (R01083, EC 4.3.2.2). Catalysed by adenylosuccinate lyase: ADSL.
3. AMP => ADP. ATP + AMP <=> 2 ADP (R00127, EC 2.7.4.3). Catalysed by adenylate kinase: 100469362, AK4 (100472948), 100474078, AK5 (100474904), AK2 (100475159), AK1 (100480313), AK7 (100481874); adenylate kinase: AK6 (100464399); adenylate/nucleoside-diphosphate kinase: AK9. Alternatively: Nucleoside triphosphate + AMP <=> NDP + ADP (R00333, EC 2.7.4.10). Catalysed by nucleoside-triphosphate--adenylate kinase: AK3 (100464676), 100475651.
4. ADP <=> ATP. ATP + NDP <=> ADP + Nucleoside triphosphate (R00331, EC 2.7.4.6). Catalysed by nucleoside-diphosphate kinase: 100463597, NME7, NME6, NME4, NME5, 105240580, 117799288, 117799377; adenylate/nucleoside-diphosphate kinase: AK9.

[Inositol phosphate metabolism, PI=> PIP2 => Ins(1,4,5)P3 => Ins(1,3,4,5)P4 (module M00130, complete in this genome)]
1. 1-Phosphatidyl-D-myo-inositol <=> 1-Phosphatidyl-1D-myo-inositol 4-phosphate. ATP + 1-Phosphatidyl-D-myo-inositol <=> ADP + 1-Phosphatidyl-1D-myo-inositol 4-phosphate (R03361, EC 2.7.1.67). Catalysed by phosphatidylinositol 4-kinase A: PI4KA (100467109), PI4KB (100473697); phosphatidylinositol 4-kinase type 2: PI4K2B (100472466), PI4K2A (100477554).
2. 1-Phosphatidyl-1D-myo-inositol 4-phosphate <=> 1-Phosphatidyl-D-myo-inositol 4,5-bisphosphate. ATP + 1-Phosphatidyl-1D-myo-inositol 4-phosphate <=> ADP + 1-Phosphatidyl-D-myo-inositol 4,5-bisphosphate (R03469, EC 2.7.1.68). Catalysed by 1-phosphatidylinositol-4-phosphate 5-kinase: PIP5K1B (100472550), PIP5K1C (100476738), PIP5K1A (100478325); phosphatidylinositol-4-phosphate 5-kinase-like protein 1: PIP5KL1 (100468652).
3. 1-Phosphatidyl-D-myo-inositol 4,5-bisphosphate <=> D-myo-Inositol 1,4,5-trisphosphate. 1-Phosphatidyl-D-myo-inositol 4,5-bisphosphate + H2O <=> D-myo-Inositol 1,4,5-trisphosphate + 1,2-Diacyl-sn-glycerol (R03435, EC 3.1.4.11). Catalysed by phosphatidylinositol phospholipase C, gamma-1: PLCG1 (100480586); phosphatidylinositol phospholipase C, delta: PLCD4 (100469148), PLCD3 (100471021), PLCD1 (100476035); phosphatidylinositol phospholipase C, beta: PLCB3 (100465232), PLCB2 (100474779), PLCB4 (100480603), PLCB1 (100481755); phosphatidylinositol phospholipase C, gamma-2: PLCG2 (100481994); phosphatidylinositol phospholipase C, epsilon: PLCE1 (100479318); phosphatidylinositol phospholipase C, zeta: PLCZ1 (100471118); phosphatidylinositol phospholipase C, eta: PLCH1 (100468521), PLCH2 (100476835).
4. D-myo-Inositol 1,4,5-trisphosphate <=> 1D-myo-Inositol 1,3,4,5-tetrakisphosphate. ATP + D-myo-Inositol 1,4,5-trisphosphate <=> ADP + 1D-myo-Inositol 1,3,4,5-tetrakisphosphate (R03433, EC 2.7.1.127). Catalysed by 1D-myo-inositol-triphosphate 3-kinase: ITPKB (100466758), ITPKC (100471702), ITPKA (100471742).

[Inositol phosphate metabolism, Ins(1,3,4,5)P4 => Ins(1,3,4)P3 => myo-inositol (module M00131, complete in this genome)]
1. 1D-myo-Inositol 1,3,4,5-tetrakisphosphate <=> 1D-myo-Inositol 1,3,4-trisphosphate. 1D-myo-Inositol 1,3,4,5-tetrakisphosphate + H2O <=> 1D-myo-Inositol 1,3,4-trisphosphate + Orthophosphate (R03430, EC 3.1.3.56). Catalysed by inositol polyphosphate 5-phosphatase INPP5A: INPP5A (100465896), INPP5K (100467068), INPP5J (100479313).
2. 1D-myo-Inositol 1,3,4-trisphosphate <=> D-myo-Inositol 3,4-bisphosphate. 1D-myo-Inositol 1,3,4-trisphosphate + H2O <=> D-myo-Inositol 3,4-bisphosphate + Orthophosphate (R03427, EC 3.1.3.57). Catalysed by inositol polyphosphate 1-phosphatase: INPP1 (100473008).
3. D-myo-Inositol 3,4-bisphosphate <=> 1D-myo-Inositol 3-phosphate. D-myo-Inositol 3,4-bisphosphate + H2O <=> 1D-myo-Inositol 3-phosphate + Orthophosphate (R04372, EC 3.1.3.66). Catalysed by inositol polyphosphate-4-phosphatase: INPP4A (100482175), INPP4B (100484540).
4. 1D-myo-Inositol 3-phosphate <=> myo-Inositol. 1D-myo-Inositol 3-phosphate + H2O <=> myo-Inositol + Orthophosphate (R01187, EC 3.1.3.25). Catalysed by myo-inositol-1(or 4)-monophosphatase: IMPA1 (100469575), IMPA2 (100483544).
